One subsystem of AGORA2 Escherichia coli MS 124 1, a genome-scale metabolic model of Escherichia coli MS 124 1, version 2.01: 6 reactions and 6 genes.

- CMP-N-acetyl-beta-neuraminate(2-) + alpha-N-acetylneuraminosyl-(2->3)-beta-D-galactosyl-(1->4)-beta-D-glucosylceramide(1-) ⇌ CMP + GD3 + proton in the cytosol. CMP-N-acetylneuraminate:alpha-N-acetylneuraminyl-2,3-beta-D-galactoside alpha-2,8-N-acetylneuraminyltransferase, encoded by WP_000347235.1 or HMPREF9347_RS24680.
- alpha-N-Acetylneuraminyl-2,3-beta-D-galactosyl-R + CMP-N-acetyl-beta-neuraminate(2-) ⇌ alpha-N-Acetylneuraminyl-2,8-alpha-N-acetylneuraminyl-2,3-beta-D- galactosyl-R + CMP + proton in the cytosol. CMP-N-acetylneuraminate:alpha-N-acetylneuraminyl-2,3-beta-D-galactoside alpha-2,8-N-acetylneuraminyltransferase, encoded by WP_000347235.1 or HMPREF9347_RS24680.
- N-acetylneuraminate + GT1b ⇌ GQ1 + Water in the cytosol. Acylneuraminyl hydrolase, encoded by WP_000871517.1.
- N-acetylneuraminate + D-galactosyl-N-acylsphingosine + proton ⇌ N-Acetylneuraminyl-Galactosylceramide + Water in the cytosol. Acylneuraminyl hydrolase, encoded by WP_000871517.1.
- ganglioside GM1 + Water ⇌ N-Acetyl-D-galactosaminyl-1,4-beta-N-acetylneuraminyl-2,3-alpha-D- galactosyl-1,4-beta-D-glucosylceramide + D-Galactose in the cytosol. D-Galactosyl-N-acetyl-D-galactosaminyl-(N-acetylneuraminyl)-D- galactosyl-D-glucosylceramide galactohydrolase, encoded by HMPREF9347_RS25030.
- D-Galactosyl-1,4-beta-D-glucosyl-R + UDP-D-galactose(2-) ⇌ D-Galactosyl-1,3-beta-D-galactosyl-1,4-beta-D-glucosyl-R + proton + UDP in the cytosol. UDP-alpha-D-galactose:D-galactosyl-(1->4)-beta-D-glucosyl-R 3-beta-galactosyltransferase, encoded by HMPREF9347_RS08620 or WP_000166360.1.

Genes: WP_000347235.1, HMPREF9347_RS24680, WP_000871517.1, HMPREF9347_RS25030, HMPREF9347_RS08620, WP_000166360.1

Subsystem: N-glycan degradation